Ubiquinone and other pterpenoids biosynthesis in an organism or community that the file does not name
Subsystem of bg11-EX_photon_e:478.046-control_9h_30Context_Model (extrevaro/e-merlin), a genome-scale metabolic model of an organism or community that the file does not name. It holds 7 reactions and 5 genes.
The model file names no subsystems; reactions are grouped by the subsystem or pathway that their identifiers have in BiGG, VMH, KEGG or MetaCyc, so a group may be only a fragment of its pathway.

1. Homogenitisate phytyltransferase (HGPHT), EC 2.5.1.115
   Homogentisate C8H7O4 + H+ + Phytyl diphosphate -> CO2 + Diphosphate + 2-Methyl-6-phytylquinol  (cytosol)
   Genes: SGL_RS08065

2. 2-methyl-6-phytylbenzoquinone methyltransferase (MPBQ), EC 2.1.1.295
   S-Adenosyl-L-methionine + 2-Methyl-6-phytylquinol <-> H+ + S-Adenosyl-L-homocysteine + 2,3-Dimethyl-5-phytylquinol  (cytosol)
   Genes: SGL_RS11800

3. Tocopherol cyclase (g) (TOCOPHS1), EC 5.5.1.24
   2,3-Dimethyl-5-phytylquinol <-> Gamma-Tocopherol  (cytosol)
   Genes: SGL_RS08070

4. Tocopherol O-methyltransferase (TOCOPHOM1), EC 2.1.1.95
   S-Adenosyl-L-methionine + Gamma-Tocopherol <-> H+ + S-Adenosyl-L-homocysteine + Alpha-Tocopherol  (cytosol)
   Genes: SGL_RS15350

5. Tocopherol O-methyltransferase(2) (TOCOPHOM2), EC 2.1.1.95
   S-Adenosyl-L-methionine + Delta-Tocopherol <-> H+ + S-Adenosyl-L-homocysteine + Beta-Tocopherol  (cytosol)
   Genes: SGL_RS15350

6. Tocopherol cyclase (d) (TOCOPHS2), EC 5.5.1.24
   2-Methyl-6-phytylquinol -> Delta-Tocopherol  (cytosol)
   Genes: SGL_RS08070

7. 1,4-dihydroxy-2-naphthoate phytyltransferase (DHNAPHT)
   2 Oxidized ferredoxin + Phytyl diphosphate + 1,4-Dihydroxy-2-naphthoate -> H+ + CO2 + Diphosphate + 2 Reduced ferredoxin + Demethylphylloquinone  (cytosol)
   Genes: SGL_RS09385

Genes: SGL_RS08065, SGL_RS11800, SGL_RS08070, SGL_RS15350, SGL_RS09385